Pentose and glucuronate interconversions in an organism or community that the file does not name
Subsystem of bin31_SPAdes_re-assembly_contigs.fa_assembly.RAST.mdl (vicru93/Community-scale-metabolic-modelling-in-AD), a genome-scale metabolic model of an organism or community that the file does not name. It holds 12 reactions and 25 genes.
The model file names no subsystems; reactions are grouped by the subsystem or pathway that their identifiers have in BiGG, VMH, KEGG or MetaCyc, so a group may be only a fragment of its pathway.

1. UDP-glucose:NAD+ 6-oxidoreductase, EC 1.1.1.22
   H2O + 2 NAD + UDP-glucose ⇌ 2 NADH + 3 H+ + UDPglucuronate  (cytosol)
   Genes: bin31_SPAdes_re-assembly_contigs.fa_assembly.RAST.CDS.1897 and bin31_SPAdes_re-assembly_contigs.fa_assembly.RAST.CDS.1896_mRNA and bin31_SPAdes_re-assembly_contigs.fa_assembly.RAST.CDS.1897_mRNA and bin31_SPAdes_re-assembly_contigs.fa_assembly.RAST.CDS.1896

2. ATP:D-ribulose 5-phosphotransferase, EC 2.7.1.16, 2.7.1.47
   ATP + D-Ribulose → ADP + H+ + D-Ribulose5-phosphate  (cytosol)
   Genes: bin31_SPAdes_re-assembly_contigs.fa_assembly.RAST.CDS.1526_mRNA and bin31_SPAdes_re-assembly_contigs.fa_assembly.RAST.CDS.1526

3. L-Arabinose aldose-ketose-isomerase, EC 5.3.1.4
   L-Arabinose ⇌ L-Ribulose  (cytosol)
   Genes: bin31_SPAdes_re-assembly_contigs.fa_assembly.RAST.CDS.1527_mRNA and bin31_SPAdes_re-assembly_contigs.fa_assembly.RAST.CDS.1527

4. ATP:L-ribulose 5-phosphotransferase, EC 2.7.1.16
   ATP + L-Ribulose → ADP + H+ + L-ribulose-5-phosphate  (cytosol)
   Genes: bin31_SPAdes_re-assembly_contigs.fa_assembly.RAST.CDS.1526_mRNA and bin31_SPAdes_re-assembly_contigs.fa_assembly.RAST.CDS.1526

5. L-ribulose-5-phosphate 4-epimerase, EC 5.1.3.4
   L-ribulose-5-phosphate ⇌ D-Xylulose5-phosphate  (cytosol)
   Genes: bin31_SPAdes_re-assembly_contigs.fa_assembly.RAST.CDS.639_mRNA and bin31_SPAdes_re-assembly_contigs.fa_assembly.RAST.CDS.639 and bin31_SPAdes_re-assembly_contigs.fa_assembly.RAST.CDS.2128 and bin31_SPAdes_re-assembly_contigs.fa_assembly.RAST.CDS.2128_mRNA

6. D-xylose aldose-ketose-isomerase, EC 5.3.1.5
   Xylose ⇌ D-Lyxulose  (cytosol)
   Genes: bin31_SPAdes_re-assembly_contigs.fa_assembly.RAST.CDS.484

7. ATP:D-xylulose 5-phosphotransferase, EC 2.7.1.17
   ATP + D-Lyxulose → ADP + H+ + D-Xylulose5-phosphate  (cytosol)
   Genes: bin31_SPAdes_re-assembly_contigs.fa_assembly.RAST.CDS.485_mRNA and bin31_SPAdes_re-assembly_contigs.fa_assembly.RAST.CDS.578 and bin31_SPAdes_re-assembly_contigs.fa_assembly.RAST.CDS.485 and bin31_SPAdes_re-assembly_contigs.fa_assembly.RAST.CDS.578_mRNA

8. D-Galacturonate aldose-ketose-isomerase, EC 5.3.1.12
   D-Galacturonate ⇌ D-Tagaturonate  (cytosol)
   Genes: bin31_SPAdes_re-assembly_contigs.fa_assembly.RAST.CDS.1926_mRNA and bin31_SPAdes_re-assembly_contigs.fa_assembly.RAST.CDS.1926

9. D-Galacturonate aldose-ketose-isomerase, EC 5.3.1.12
   galacturonate ⇌ D-Tagaturonate  (cytosol)
   Genes: bin31_SPAdes_re-assembly_contigs.fa_assembly.RAST.CDS.1926_mRNA and bin31_SPAdes_re-assembly_contigs.fa_assembly.RAST.CDS.1926

10. D-Mannonate:NAD+ 5-oxidoreductase, EC 1.1.1.57
   NAD + D-Mannonate ⇌ NADH + H+ + D-Fructuronate  (cytosol)
   Genes: bin31_SPAdes_re-assembly_contigs.fa_assembly.RAST.CDS.1914_mRNA and bin31_SPAdes_re-assembly_contigs.fa_assembly.RAST.CDS.1914 and bin31_SPAdes_re-assembly_contigs.fa_assembly.RAST.CDS.2379 and bin31_SPAdes_re-assembly_contigs.fa_assembly.RAST.CDS.2379_mRNA

11. D-glucuronate aldose-ketose-isomerase, EC 5.3.1.12
   Glucuronate ⇌ D-Fructuronate  (cytosol)
   Genes: bin31_SPAdes_re-assembly_contigs.fa_assembly.RAST.CDS.1926_mRNA and bin31_SPAdes_re-assembly_contigs.fa_assembly.RAST.CDS.1926

12. D-mannonate hydro-lyase, EC 4.2.1.8
   D-Mannonate → H2O + 2-keto-3-deoxygluconate  (cytosol)
   Genes: bin31_SPAdes_re-assembly_contigs.fa_assembly.RAST.CDS.574 and bin31_SPAdes_re-assembly_contigs.fa_assembly.RAST.CDS.574_mRNA

Genes: bin31_SPAdes_re-assembly_contigs.fa_assembly.RAST.CDS.1897, bin31_SPAdes_re-assembly_contigs.fa_assembly.RAST.CDS.1896_mRNA, bin31_SPAdes_re-assembly_contigs.fa_assembly.RAST.CDS.1897_mRNA, bin31_SPAdes_re-assembly_contigs.fa_assembly.RAST.CDS.1896, bin31_SPAdes_re-assembly_contigs.fa_assembly.RAST.CDS.485_mRNA, bin31_SPAdes_re-assembly_contigs.fa_assembly.RAST.CDS.578, bin31_SPAdes_re-assembly_contigs.fa_assembly.RAST.CDS.485, bin31_SPAdes_re-assembly_contigs.fa_assembly.RAST.CDS.578_mRNA, bin31_SPAdes_re-assembly_contigs.fa_assembly.RAST.CDS.639_mRNA, bin31_SPAdes_re-assembly_contigs.fa_assembly.RAST.CDS.639, bin31_SPAdes_re-assembly_contigs.fa_assembly.RAST.CDS.2128, bin31_SPAdes_re-assembly_contigs.fa_assembly.RAST.CDS.2128_mRNA, bin31_SPAdes_re-assembly_contigs.fa_assembly.RAST.CDS.1526_mRNA, bin31_SPAdes_re-assembly_contigs.fa_assembly.RAST.CDS.1526, bin31_SPAdes_re-assembly_contigs.fa_assembly.RAST.CDS.1527_mRNA, bin31_SPAdes_re-assembly_contigs.fa_assembly.RAST.CDS.1527, bin31_SPAdes_re-assembly_contigs.fa_assembly.RAST.CDS.484, bin31_SPAdes_re-assembly_contigs.fa_assembly.RAST.CDS.1926_mRNA, bin31_SPAdes_re-assembly_contigs.fa_assembly.RAST.CDS.1926, bin31_SPAdes_re-assembly_contigs.fa_assembly.RAST.CDS.1914_mRNA, bin31_SPAdes_re-assembly_contigs.fa_assembly.RAST.CDS.1914, bin31_SPAdes_re-assembly_contigs.fa_assembly.RAST.CDS.2379, bin31_SPAdes_re-assembly_contigs.fa_assembly.RAST.CDS.2379_mRNA, bin31_SPAdes_re-assembly_contigs.fa_assembly.RAST.CDS.574, bin31_SPAdes_re-assembly_contigs.fa_assembly.RAST.CDS.574_mRNA